Reactions with no subsystem in an organism or community that the file does not name
Subsystem of SRR9220388.asm1 (Gibbons-Lab/2021_microbiome_course_data), a genome-scale metabolic model of an organism or community that the file does not name. It holds 59 reactions and 53 genes.

1. Aryl alcohol dehydrogenase (AALDH)
   Nicotinamide adenine dinucleotide - reduced + Phenylacetaldehyde ⇌ Nicotinamide adenine dinucleotide + Phenylethyl alcohol  (cytosol)
   Genes: k141_1071_3

2. Acyl-CoA dehydrogenase (decanoyl-CoA) (ACOAD4), EC 1.3.99.3
   Decanoyl-CoA (n-C10:0CoA) + Nicotinamide adenine dinucleotide → Trans-Dec-2-enoyl-CoA + H+ + Nicotinamide adenine dinucleotide - reduced  (cytosol)
   Genes: k141_1712_5
   MetaNetX MNXR95311

3. Acyl-CoA dehydrogenase (dodecanoyl-CoA) (ACOAD5)
   Dodecanoyl-CoA (n-C12:0CoA) + Nicotinamide adenine dinucleotide → Trans-Dodec-2-enoyl-CoA + H+ + Nicotinamide adenine dinucleotide - reduced  (cytosol)
   Genes: k141_1712_5
   Rhea 45408, 45409; MetaNetX MNXR95313

4. Aconitase I (ACONTa_1)
   Citrate ⇌ Cis-Aconitate + H2O  (cytosol)
   Genes: k141_523_23

5. Aconitase II (ACONTb_1)
   Cis-Aconitate + H2O ⇌ Isocitrate  (cytosol)
   Genes: k141_523_23

6. Phosphoadenylyl selenate reductase  thioredoxin (ADSELR)
   3'-Phosphoadenylylselenate + Reduced thioredoxin → 2 H+ + Adenosine 3',5'-bisphosphate + Selenite + Oxidized thioredoxin  (cytosol)
   Genes: k141_1644_40 or k141_1797_16 or k141_2390_24

7. Phosphoribosylaminoimidazole carboxylase (AIRCra)
   5-amino-1-(5-phospho-D-ribosyl)imidazole + ATP + CO2 + H2O → 5-Carboxyamino-1-(5-phospho-D-ribosyl)imidazole + ADP + 2 H+ + Phosphate  (cytosol)
   Genes: k141_3141_50

8. Phosphoribosylaminoimidazole carboxymutase (AIRCrb)
   5-Carboxyamino-1-(5-phospho-D-ribosyl)imidazole → 5-amino-1-(5-phospho-D-ribosyl)imidazole-4-carboxylate  (cytosol)
   Genes: k141_3141_49

9. Alcohol dehydrogenase  forward rxn  ethanol   acetaldehyde (ALCDpp)
   Ethanol + Pyrroloquinoline-quinone → Acetaldehyde + Reduced pyrroloquinoline-quinone  (periplasm)
   Genes: k141_779_1

10. Anthranilate synthase (NH3) (ANSN)
   Chorismate + Ammonia → Anthranilate + H2O + Pyruvate  (cytosol)
   Genes: k141_1012_124 and k141_2810_90

11. Pyruvate acetaldehydetransferase (decarboxylating) (ACLSa_1)
   2 H+ + Pyruvate + Thiamine diphosphate → 2-(alpha-Hydroxyethyl)thiamine diphosphate + CO2  (cytosol)
   Genes: k141_1797_4 and k141_523_60 and k141_786_109

12. 2-aceto-2-hydroxybutanoate synthase (ACHBS2)
   2-(alpha-Hydroxyethyl)thiamine diphosphate + 2-Oxobutanoate → (S)-2-Aceto-2-hydroxybutanoate + H+ + Thiamine diphosphate  (cytosol)
   Genes: k141_1797_4 and k141_523_60 and k141_786_109

13. PDC
   2-(alpha-Hydroxyethyl)thiamine diphosphate ⇌ Acetaldehyde + Thiamine diphosphate  (cytosol)

14. Biomass reaction (Growth)
   0.000223 10-Formyltetrahydrofolate + 0.513689 L-Alanine + 0.000223 S-Adenosyl-L-methionine + 0.295792 L-Arginine + 0.241055 L-Asparagine + 0.241055 L-Aspartate + 54.1248 ATP + 0.005205 Calcium + 0.005205 Chloride + 0.000576 Coenzyme A + 0.0001 Co2+ + 0.133508 CTP + 0.000709 Copper + 0.09158 L-Cysteine + 0.026166 DATP + 0.027017 DCTP + 0.027017 DGTP + 0.026166 DTTP + 0.000223 Flavin adenine dinucleotide oxidized + 0.006715 Fe2+ + 0.007808 Iron (Fe3+) + 0.26316 L-Glutamine + 0.26316 L-Glutamate + 0.612638 Glycine + 0.215096 GTP + 48.6015 H2O + 0.094738 L-Histidine + 0.290529 L-Isoleucine + 0.195193 Potassium + 0.450531 L-Leucine + 0.343161 L-Lysine + 0.153686 L-Methionine + 0.008675 Magnesium + 0.000223 5,10-Methylenetetrahydrofolate + 0.000691 Manganese + 0.0001 Menaquinol 8 + 0.001831 Nicotinamide adenine dinucleotide + 0.000447 Nicotinamide adenine dinucleotide phosphate + 0.185265 L-Phenylalanine + 0.221055 L-Proline + 0.000223 Pyridoxal 5'-phosphate + 0.000223 Riboflavin C17H20N4O6 + 0.215792 L-Serine + 0.004338 Sulfate + 0.000223 5,6,7,8-Tetrahydrofolate + 0.000223 Thiamine diphosphate + 0.253687 L-Threonine + 0.056843 L-Tryptophan + 0.137896 L-Tyrosine + 0.1 Undecaprenyl-diphospho-N-acetylmuramoyl-(N-acetylglucosamine)-L-ala-D-glu-meso-2,6-diaminopimeloyl-D-ala-D-ala + 0.144104 UTP + 0.423162 L-Valine + 0.000341 Zinc → 53.95 ADP + 53.95 H+ + 53.9457 Phosphate + 0.773903 Diphosphate  (cytosol)

15. Acetolactate synthase (ACLSb_1)
   2-(alpha-Hydroxyethyl)thiamine diphosphate + Pyruvate → (S)-2-Acetolactate + H+ + Thiamine diphosphate  (cytosol)
   Genes: k141_1797_4 and k141_523_60 and k141_786_109

16. L-alanine dehydrogenase (ALAD_L2)
   2 H+ + Nicotinamide adenine dinucleotide - reduced + Ammonia + Pyruvate → L-Alanine + H2O + Nicotinamide adenine dinucleotide  (cytosol)
   Genes: k141_2173_2

17. L-asparaginase (ASNN_1)
   L-Asparagine + H2O → L-Aspartate + H+ + Ammonia  (cytosol)
   Genes: k141_2212_150

18. L-aspartate oxidase (deaminating; oxaloacetate) (ASPO5_2)
   L-Aspartate + H2O + O2 → Hydrogen peroxide + H+ + Ammonia + Oxaloacetate  (cytosol)
   Genes: k141_1644_32

19. Catalase  periplasm (CATpp)
   2 Hydrogen peroxide → 2 H2O + O2  (periplasm)
   Genes: k141_2810_168

20. Carbamate kinase (CBMK4)
   ATP + CO2 + Ammonia → ADP + Carbamoyl phosphate + H+  (cytosol)
   Genes: k141_2390_2

21. CTP synthase (NH3) (CTPS1_2)
   ATP + Ammonia + UTP → ADP + CTP + H+ + Phosphate  (cytosol)
   Genes: k141_460_72

22. Cyanate aminohydrolase (CYNTAH_1)
   Cyanate + 2 H+ + Bicarbonate → 2 CO2 + Ammonia  (cytosol)
   Genes: k141_1712_93

23. Dihydromonapterin reductase (DHMPTRx)
   Dihydromonapterin + H+ + Nicotinamide adenine dinucleotide - reduced → Nicotinamide adenine dinucleotide + Tetrahydromonapterin  (cytosol)
   Genes: k141_3216_20

24. Diaminohydroxyphosphoribosylaminopyrimidine deaminase (DHPPDA_2)
   2 5 Diamino 6 hydroxy 4 5 phosphoribosylamino pyrimidine + H2O → 5-Amino-6-(5'-phosphoribosylamino)uracil + Ammonia  (cytosol)
   Genes: k141_2953_86

25. FGFT
   N2-Formyl-N1-(5-phospho-D-ribosyl)glycinamide + 2 H+ + 5,6,7,8-Tetrahydrofolate → N1-(5-Phospho-D-ribosyl)glycinamide + H2O + 5,10-Methenyltetrahydrofolate  (cytosol)
   Genes: k141_2810_50 or k141_786_221

26. Flavodoxin reductase (NADPH) (FLDR), EC 1.19.1.1
   Flavodoxin (oxidized) - obsolete + H+ + Nicotinamide adenine dinucleotide phosphate - reduced → Flavodoxin (reduced) - obsolete + Nicotinamide adenine dinucleotide phosphate  (cytosol)
   Genes: (k141_2177_76 and k141_2203_59) or (k141_2177_76 and k141_3216_108)
   KEGG R11485; MetaNetX MNXR99598

27. Aldose 1 epimerase (GALM)
   D-Galactose ⇌ Alpha D galactose  (cytosol)
   Genes: k141_3695_2

28. Galactokinase (GALK2)
   Alpha D galactose + ATP → ADP + Alpha-D-Galactose 1-phosphate + H+  (cytosol)
   Genes: k141_2212_225

29. Carboxylic acid dissociation (H2CO3D2)
   H+ + Bicarbonate ⇌ Carbonic acid  (cytosol)
   Genes: none (spontaneous)
   MetaNetX MNXR138494

30. Histidinol dehydrogenase (HISTDa_1)
   L-Histidinol + Nicotinamide adenine dinucleotide → 2 H+ + L-Histidinal + Nicotinamide adenine dinucleotide - reduced  (cytosol)
   Genes: k141_456_120

31. Histidinal dehydrogenase (HISTDb_1)
   H2O + L-Histidinal + Nicotinamide adenine dinucleotide → H+ + L-Histidine + Nicotinamide adenine dinucleotide - reduced  (cytosol)
   Genes: k141_456_120

32. Hydroxymethylbilane synthase (HMBS_1)
   H2O + 4 Porphobilinogen → 4 H+ + Hydroxymethylbilane + 4 Ammonia  (cytosol)
   Genes: k141_1797_37

33. 2--hydroxyphenylacetate hydroxylase (HPHACA)
   2-Hydroxyphenylacetate + H+ + Nicotinamide adenine dinucleotide - reduced + O2 → H2O + Homogentisate + Nicotinamide adenine dinucleotide  (cytosol)

34. Malolactic enzyme (MALLAC)
   H+ + L-Malate → CO2 + L-Lactate  (cytosol)
   Genes: k141_1071_4

35. 2C-methyl-D-erythritol 2,4 cyclodiphosphate dehydratase (FRDX) (MECDPDH3_syn)
   2-C-methyl-D-erythritol 2,4-cyclodiphosphate + 2 Reduced ferredoxin + H+ → 2 Oxidized ferredoxin + 1-hydroxy-2-methyl-2-(E)-butenyl 4-diphosphate + H2O  (cytosol)
   Genes: k141_3199_2

36. NADH peroxidase (NADHPO), EC 1.11.1.1
   Hydrogen peroxide + H+ + Nicotinamide adenine dinucleotide - reduced → 2 H2O + Nicotinamide adenine dinucleotide  (cytosol)
   Genes: k141_460_144 or (k141_3216_50 and k141_3216_51)
   Rhea 18509, 18510; KEGG R00090; MetaNetX MNXR101879

37. NADH oxidase (NOX), EC 1.6.3.1, 1.6.3.3
   H+ + Nicotinamide adenine dinucleotide - reduced + O2 → Hydrogen peroxide + Nicotinamide adenine dinucleotide  (cytosol)
   Genes: k141_3216_51 or k141_460_144
   Rhea 11264, 11265; KEGG R07171; MetaNetX MNXR102010

38. Phosphonate hydrogenase (periplasm) (PPTHpp)
   H2O + Phosphonate → Hydrogen + Phosphate  (periplasm)
   Genes: k141_2713_10
   Rhea 29451, 29452; MetaNetX MNXR103149

39. Prenyl transferase (PREN)
   Farnesyl diphosphate + 4 Isopentenyl diphosphate → All-trans-Heptaprenyl diphosphate + 4 Diphosphate  (cytosol)
   Genes: k141_2889_215

40. L-threonine deaminase (THRD_L_1)
   L-Threonine → 2-Oxobutanoate + H+ + Ammonia  (cytosol)
   Genes: k141_1797_8

41. Thymidine kinase GTPThymidine (TMDK2)
   GTP + Thymidine → DTMP + GDP + H+  (cytosol)
   Genes: k141_2541_58

42. Tryptophan synthase (TRPS3_1)
   C'-(3-Indolyl)-glycerol 3-phosphate → Glyceraldehyde 3-phosphate + Indole  (cytosol)
   Genes: k141_2541_80 and k141_2541_81

43. Tryptophan synthase (TRPS2_1)
   Indole + L-Serine ⇌ H2O + L-Tryptophan  (cytosol)
   Genes: k141_2541_80 and k141_2541_81

44. Aromatic amino acid aminotransferase phenylalanine (araphe3)
   Indolepyruvate + L-Phenylalanine ⇌ Phenylpyruvate + L-Tryptophan  (cytosol)
   Genes: k141_3216_45

45. Aromatic amino acid aminotransferase phenylalanine (araphe1)
   4-Methyl-2-oxopentanoate + L-Phenylalanine ⇌ L-Leucine + Phenylpyruvate  (cytosol)
   Genes: k141_3216_45

46. Aromatic amino acid aminotransferase tryptophan (aratry1)
   4-Methyl-2-oxopentanoate + L-Tryptophan ⇌ Indolepyruvate + L-Leucine  (cytosol)
   Genes: k141_3216_45

47. Aromatic amino acid aminotransferase tryptophan (aratry2)
   (S)-3-Methyl-2-oxopentanoate + L-Tryptophan ⇌ L-Isoleucine + Indolepyruvate  (cytosol)
   Genes: k141_3216_45

48. Aromatic amino acid aminotransferase phenylalanine (araphe2)
   (S)-3-Methyl-2-oxopentanoate + L-Phenylalanine ⇌ L-Isoleucine + Phenylpyruvate  (cytosol)
   Genes: k141_3216_45

49. Aromatic amino acid aminotransferase tyrosine (aratyr2)
   (S)-3-Methyl-2-oxopentanoate + L-Tyrosine ⇌ 3-(4-Hydroxyphenyl)pyruvate + L-Isoleucine  (cytosol)
   Genes: k141_3216_45

50. Aromatic amino acid aminotransferase tyrosine (aratyr1)
   4-Methyl-2-oxopentanoate + L-Tyrosine ⇌ 3-(4-Hydroxyphenyl)pyruvate + L-Leucine  (cytosol)
   Genes: k141_3216_45

51. Aromatic amino acid aminotransferase tyrosine (aratyr3)
   Phenylpyruvate + L-Tyrosine ⇌ 3-(4-Hydroxyphenyl)pyruvate + L-Phenylalanine  (cytosol)
   Genes: k141_3216_45

52. Aromatic amino acid aminotransferase tyrosine (aratyr4)
   Indolepyruvate + L-Tyrosine ⇌ 3-(4-Hydroxyphenyl)pyruvate + L-Tryptophan  (cytosol)
   Genes: k141_3216_45

53. Phosphoadenylyl selenate reductase  glutaredoxin (ADSELR2)
   3'-Phosphoadenylylselenate + Glutaredoxin (reduced) → Glutaredoxin (oxidized) + 2 H+ + Adenosine 3',5'-bisphosphate + Selenite  (cytosol)
   Genes: k141_655_17

54. Glutaredoxin reductase (GRXR), EC 1.8.4.2
   Glutaredoxin (oxidized) + 2 Reduced glutathione → Glutaredoxin (reduced) + Oxidized glutathione  (cytosol)
   Genes: k141_1037_15 or k141_2212_83 or k141_2287_63 or k141_655_17
   MetaNetX MNXR100431

55. Glutamine synthetase (GLNS_1)
   ATP + L-Glutamate + Ammonia → ADP + L-Glutamine + Phosphate  (cytosol)
   Genes: k141_2177_17 or k141_2915_1

56. Glutaminase (GLUN_1)
   L-Glutamine + H2O → L-Glutamate + H+ + Ammonia  (cytosol)
   Genes: k141_2287_165

57. Glutamyl tRNA synthetase (GLUTRS_2)
   ATP + L-Glutamate + TRNA (Glu) → AMP + L-Glutamyl-tRNA(Glu) + Diphosphate  (cytosol)
   Genes: k141_786_132

58. Glycine oxidoreductase (NADH) (GOR1)
   Glyoxylate + 2 H+ + Nicotinamide adenine dinucleotide - reduced + Ammonia → Glycine + H2O + Nicotinamide adenine dinucleotide  (cytosol)
   Genes: k141_2173_2

59. Glycine oxidase (GOX)
   Glycine + H2O + O2 → Glyoxylate + Hydrogen peroxide + H+ + Ammonia  (cytosol)
   Genes: k141_1757_17